One subsystem of AGORA2 Bacillus cereus VDM006, a genome-scale metabolic model of Bacillus cereus VDM006, version 2.01: 18 reactions and 26 genes.

reaction | equation | compartment | EC | gene rule | PMID
4-amino-5-hydroxymethyl-2-methylpyrimidine synthetase | 5-amino-1-(5-phospho-D-ribosyl)imidazole + H2O => 4-Amino-5-hydroxymethyl-2-methylpyrimidine + glycolaldehyde + 0.5 O2 + phosphate | cytosol | - | KOW_RS00975 | -
hydroxymethylpyrimidine kinase (ATP) | 4-Amino-5-hydroxymethyl-2-methylpyrimidine + ATP => 4-Amino-2-methyl-5-phosphomethylpyrimidine + ADP + H+ | cytosol | 2.7.1.49 | KOW_RS03795 | -
phosphomethylpyrimidine kinase | 4-Amino-2-methyl-5-phosphomethylpyrimidine + ATP => 2-Methyl-4-amino-5-hydroxymethylpyrimidine diphosphate + ADP | cytosol | 2.7.4.7 | 1085379.3.1221_18.peg | -
thiamine-phosphate diphosphorylase | 2-Methyl-4-amino-5-hydroxymethylpyrimidine diphosphate + 4-Methyl-5-(2-phosphoethyl)-thiazole + H+ => Diphosphate + Thiamin monophosphate | cytosol | 2.5.1.3 | KOW_RS26390 | -
thiamine-phosphate kinase | ATP + Thiamin monophosphate => ADP + Thiamine diphosphate | cytosol | 2.7.4.16 | - | -
Thiamin Pyrophosphatase | H2O + Thiamine diphosphate => H+ + phosphate + Thiamin monophosphate | cytosol | 3.6.1.-, 3.6.1.15 | WP_016132081.1 | -
Thiamine-phosphate diphosphorylase | 2-Methyl-4-amino-5-hydroxymethylpyrimidine diphosphate + 4-Methyl-5-[2-(phosphonooxy)ethyl]-1,3-thiazole-2-carboxylate + 2 H+ <=> CO2 + Diphosphate + Thiamin monophosphate | cytosol | - | 1085379.3.886_5.peg | -
4-amino-2-methyl-5-phosphomethylpyrimidine synthetase | 5-amino-1-(5-phospho-D-ribosyl)imidazole + H2O + NAD+ => 4-Amino-2-methyl-5-phosphomethylpyrimidine + 2 Formate + 3 H+ + NADH | cytosol | - | - | -
4-amino-2-methyl-5-phosphomethylpyrimidine synthetase | 5-amino-1-(5-phospho-D-ribosyl)imidazole + S-Adenosyl-L-methionine => 4-Amino-2-methyl-5-phosphomethylpyrimidine + carbon monoxide + 5-Deoxyadenosine + Formate + 2 H+ + L-methionine | cytosol | - | 1085379.3.213_16.peg | -
Glycine oxidase | Glycine + O2 => Hydrogen peroxide + Iminoglycine | cytosol | 1.4.3.19 | 1085379.3.1217.peg | -
Thiazole synthase | 1-deoxy-D-xylulose 5-phosphate + Iminoglycine + Thiocarboxy-[ThiS protein] <=> 2-[(2R,5Z)-2-Carboxy-4-methylthiazol-5(2H)-ylidene]ethyl phosphate + 2 H2O + H+ + [ThiS protein] | cytosol | - | 1085379.3.1219.peg | -
Glycine oxidase | Glycine + H2O + O2 => glyoxylate + Hydrogen peroxide + Ammonium | cytosol | 1.4.3.19, 1.4.3.3 | WP_016113176.1 or KOW_RS03775 | -
tRNA uracil 4-sulfurtransferase | Adenylyl-[ThiS protein] + S-sulfanylcysteine-[IscS protein] + NADPH <=> AMP + HS-[IscS protein] + NADP+ + Thiocarboxy-[ThiS protein] | cytosol | - | 1085379.3.5206_21.peg | -
Thiamine-Triphosphatase | H2O + thiamine(1+) triphosphate(4-) => H+ + phosphate + Thiamine diphosphate | cytosol | 3.6.1.28 | WP_016114007.1 | -
thiazole phosphate synthesis | ATP + L-cysteine + 1-deoxy-D-xylulose 5-phosphate + L-tyrosine => 4-Hydroxy-benzyl alcohol + 4-Methyl-5-(2-phosphoethyl)-thiazole + L-alanine + AMP + CO2 + H2O + H+ + Diphosphate | cytosol | - | KOW_RS03780 and (WP_044880876.1 or KOW_RS22135 or KOW_RS22300 or WP_033671518.1) and KOW_RS03785 and unknown genes and KOW_RS03790 | -
Thiamin Pyrophosphokinase (Ec 2.7.6.2) | ATP + Thiamin => AMP + H+ + Thiamine diphosphate | cytosol | 2.7.6.2 | KOW_RS19475 | -
thiaminase | H2O + Thiamin => 4-Amino-5-hydroxymethyl-2-methylpyrimidine + 4-Methyl-5-(2-hydroxyethyl)-thiazole + H+ | cytosol | 3.5.99.2 | KOW_RS12235 or (WP_016131922.1 or KOW_RS20470) | -
hydroxyethylthiazole kinase | 4-Methyl-5-(2-hydroxyethyl)-thiazole + ATP => 4-Methyl-5-(2-phosphoethyl)-thiazole + ADP + H+ | cytosol | 2.7.1.50 | WP_016132339.1 or KOW_RS26385 | -

Subsystem: Thiamine metabolism